One subsystem of AGORA2 Escherichia coli KTE64, a genome-scale metabolic model of Escherichia coli KTE64, version 2.01: 3 reactions and 1 gene.

1. 3-fluorocyclohexadiene-cis,cis-1,2-diol-1-carboxylate:NAD+oxidoreductase (decarboxylating)
   3-Fluorocyclohexadiene-cis,cis-1,2-diol-1-carboxylate + NAD+ -> 3-Fluorocatechol + CO2 + NADH  (cytosol)
   Genes: WP_000347633.1

2. 4-fluorocyclohexadiene-cis,cis-1,2-diol-1-carboxylate:NAD+oxidoreductase (decarboxylating)
   4-Fluorocyclohexadiene-cis,cis-1,2-diol-1-carboxylate + NAD+ <-> 4-Fluorocatechol + CO2 + NADH  (cytosol)
   Genes: WP_000347633.1

3. 5-Fluorocyclohexadiene-cis,cis-1,2-diol-1-carboxylate:NAD+oxidoreductase (decarboxylating)
   5-Fluorocyclohexadiene-cis,cis-1,2-diol-1-carboxylate + NAD+ <-> 4-Fluorocatechol + CO2 + NADH  (cytosol)
   Genes: WP_000347633.1

Subsystem: Fluorobenzoate degradation